Histidine metabolism in an organism or community that the file does not name
Subsystem of Gonzalez2010_N_pharaonis_metabolism (ankueken/network_reduction_by_balanced_complexes), a genome-scale metabolic model of an organism or community that the file does not name. It holds 20 reactions.
The model file names no subsystems; reactions are grouped by the subsystem or pathway that their identifiers have in BiGG, VMH, KEGG or MetaCyc, so a group may be only a fragment of its pathway.

reaction | equation | compartment | EC | gene rule | PMID
R03243_f: 5-Amino-2-oxopentanoate:2-oxoglutarate aminotransferase | L-Histidinol phosphate + 2-Oxoglutarate + H+ -> 3-(Imidazol-4-yl)-2-oxopropyl phosphate + L-Glutamate | intracellular | - | - | -
R04558_f: 2.4.2.- | 1-(5'-Phosphoribosyl)-5-amino-4-imidazolecarboxamide + D-erythro-1-(Imidazol-4-yl)glycerol 3-phosphate + L-Glutamate + H+ -> N-(5'-Phospho-D-1'-ribulosylformimino)-5-amino-1-(5''-phospho-D- + L-Glutamine | intracellular | - | - | -
R04558_b: 2.4.2.- | N-(5'-Phospho-D-1'-ribulosylformimino)-5-amino-1-(5''-phospho-D- + L-Glutamine -> 1-(5'-Phosphoribosyl)-5-amino-4-imidazolecarboxamide + D-erythro-1-(Imidazol-4-yl)glycerol 3-phosphate + L-Glutamate + H+ | intracellular | - | - | -
R03243_b: 5-Amino-2-oxopentanoate:2-oxoglutarate aminotransferase | 3-(Imidazol-4-yl)-2-oxopropyl phosphate + L-Glutamate -> L-Histidinol phosphate + 2-Oxoglutarate + H+ | intracellular | - | - | -
R03013_f: L-Histidinol-phosphate phosphohydrolase | H2O + L-Histidinol phosphate + H+ -> Orthophosphate + L-Histidinol | intracellular | - | - | -
R03012_f: L-Histidinol:NAD+ oxidoreductase | NAD+ + L-Histidinol -> NADH + L-Histidinal + 2 H+ | intracellular | - | - | -
R01163_f: L-Histidinal:NAD+ oxidoreductase | H2O + 2 NAD+ + L-Histidinal -> L-Histidine + 2 NADH | intracellular | - | - | -
R01163_b: L-Histidinal:NAD+ oxidoreductase | L-Histidine + 2 NADH -> H2O + 2 NAD+ + L-Histidinal | intracellular | - | - | -
R03012_b: L-Histidinol:NAD+ oxidoreductase | NADH + L-Histidinal + 2 H+ -> NAD+ + L-Histidinol | intracellular | - | - | -
R03013_b: L-Histidinol-phosphate phosphohydrolase | Orthophosphate + L-Histidinol -> H2O + L-Histidinol phosphate + H+ | intracellular | - | - | -
R03457_f: D-erythro-1-(Imidazol-4-yl)glycerol 3-phosphate hydro-lyase | D-erythro-1-(Imidazol-4-yl)glycerol 3-phosphate -> H2O + 3-(Imidazol-4-yl)-2-oxopropyl phosphate | intracellular | - | - | -
R03457_b: D-erythro-1-(Imidazol-4-yl)glycerol 3-phosphate hydro-lyase | H2O + 3-(Imidazol-4-yl)-2-oxopropyl phosphate -> D-erythro-1-(Imidazol-4-yl)glycerol 3-phosphate | intracellular | - | - | -
R04640_b: N-(5'-Phospho-D-ribosylformimino)-5-amino-1- | N-(5'-Phospho-D-1'-ribulosylformimino)-5-amino-1-(5''-phospho-D- -> 5-(5-Phospho-D-ribosylaminoformimino)-1-(5-phosphoribosyl)- | intracellular | - | - | -
R04640_f: N-(5'-Phospho-D-ribosylformimino)-5-amino-1- | 5-(5-Phospho-D-ribosylaminoformimino)-1-(5-phosphoribosyl)- -> N-(5'-Phospho-D-1'-ribulosylformimino)-5-amino-1-(5''-phospho-D- | intracellular | - | - | -
R04037_b: Phosphoribosyl-AMP 1,6-hydrolase | 5-(5-Phospho-D-ribosylaminoformimino)-1-(5-phosphoribosyl)- -> H2O + Phosphoribosyl-AMP | intracellular | - | - | -
R04037_f: Phosphoribosyl-AMP 1,6-hydrolase | H2O + Phosphoribosyl-AMP -> 5-(5-Phospho-D-ribosylaminoformimino)-1-(5-phosphoribosyl)- | intracellular | - | - | -
R04035_b: Phosphoribosyl-ATP pyrophosphohydrolase | Pyrophosphate + Phosphoribosyl-AMP + 2 H+ -> H2O + Phosphoribosyl-ATP | intracellular | - | - | -
R04035_f: Phosphoribosyl-ATP pyrophosphohydrolase | H2O + Phosphoribosyl-ATP -> Pyrophosphate + Phosphoribosyl-AMP + 2 H+ | intracellular | - | - | -
R01071_f: 1-(5-Phospho-D-ribosyl)-ATP:pyrophosphate phosphoribosyl-transferase | Pyrophosphate + Phosphoribosyl-ATP + H+ -> 5-Phospho-alpha-D-ribose 1-diphosphate + ATP | intracellular | - | - | -
R01071_b: 1-(5-Phospho-D-ribosyl)-ATP:pyrophosphate phosphoribosyl-transferase | 5-Phospho-alpha-D-ribose 1-diphosphate + ATP -> Pyrophosphate + Phosphoribosyl-ATP + H+ | intracellular | - | - | -